One subsystem of 282402.5 (emmamglass/ProbioticsAndWomensHealth), a genome-scale metabolic model of Prevotella multiformis: 8 reactions and 9 genes.
The model file names no subsystems; reactions are grouped by the subsystem or pathway that their identifiers have in BiGG, VMH, KEGG or MetaCyc, so a group may be only a fragment of its pathway.
The model names genes by KEGG entries, such as mdv:C5Q96_00430. These are probably homologs, not this organism's own genes.

1. Phenylalanine Transaminase, EC 2.6.1.1, 2.6.1.5, 2.6.1.57
   Phenylpyruvate + L-Glutamate <-> L-Phenylalanine + 2-Oxoglutarate  (cytosol)
   Genes: mdv:C5Q96_00430 or pdn:HMPREF9137_2315 or pdn:HMPREF9137_1979 or pdn:HMPREF9137_2312

2. 2-phenylacetamide amidohydrolase, EC 3.5.1.4
   2-Phenylacetamide + H2O + H+ <-> PACT + NH3  (cytosol)
   Genes: lagg:B0E33_10030

3. Phenylacetyl-Coa:Oxygen Oxidoreductase (1,2-Epoxidizing), EC 1.14.13.149
   Phenylacetyl-CoA + NADPH + O2 + H+ -> 2-(1,2-Epoxy-1,2-dihydrophenyl)acetyl-CoA + H2O + NADP  (cytosol)
   Genes: far:ABE41_003835

4. 3-oxo-5,6-dehydrosuberyl-CoA thiolase, EC 2.3.1.16
   (5Z)-7-carboxy-3-oxohept-5-enoyl-CoA + CoA <-> 5-Carboxy-2-pentenoyl-CoA + Acetyl-CoA  (cytosol)
   Genes: aalg:AREALGSMS7_02917

5. 2-(1,2-Epoxy-1,2-Dihydrophenyl)Acetyl-Coa Isomerase, EC 5.3.3.18
   2-Oxepin-2(3H)-ylideneacetyl-CoA -> 2-(1,2-Epoxy-1,2-dihydrophenyl)acetyl-CoA  (cytosol)
   Genes: aalg:AREALGSMS7_02917

6. trans-Cinnamate,NADH:oxygen oxidoreductase (2,3-hydroxylating), EC 1.14.12.19
   (E)-Cinnamate + NADH + O2 + H+ -> cis-3-(3-Carboxyethenyl)-3,5-cyclohexadiene-1,2-diol + NAD  (cytosol)
   Genes: pcon:B0A89_04345

7. 3-phenylpropanoate,NADH:oxygen oxidoreductase (2,3-hydroxylating), EC 1.14.12.19
   Phenylpropanoate + NADH + O2 + H+ -> cis-3-(3-carboxyethyl)-3,5-cyclohexadiene-1,2-diol + NAD  (cytosol)
   Genes: pcon:B0A89_04345

8. Caffeoyl-CoA O-methyltransferase, EC 2.1.1.104
   Caffeoyl-CoA + S-Adenosyl-L-methionine <-> Feruloyl-CoA + S-Adenosyl-homocysteine + H+  (cytosol)
   Genes: pdn:HMPREF9137_0443

Genes: mdv:C5Q96_00430, pdn:HMPREF9137_2315, pdn:HMPREF9137_1979, pdn:HMPREF9137_2312, lagg:B0E33_10030, far:ABE41_003835, aalg:AREALGSMS7_02917, pcon:B0A89_04345, pdn:HMPREF9137_0443

Subsystem: Phenylalanine metabolism